1287303.0 (lanl/friendlyNets): Glyoxylate and dicarboxylate metabolism
Organism: Mesorhizobium sp. LSHC432A00
12 reactions and 14 genes.
The model file names no subsystems; reactions are grouped by the subsystem or pathway that their identifiers have in BiGG, VMH, KEGG or MetaCyc, so a group may be only a fragment of its pathway.

reaction | equation | compartment | EC | gene rule | PMID
rxn02168_c0: (3R)-3-Hydroxybutanoyl-CoA hydro-lyase | (R)-3-Hydroxybutanoyl-CoA <-> Crotonyl-CoA + H2O | cytosol | 4.2.1.55 | ESX39360.1 | -
rxn01280_c0: (R)-Glycerate:NAD+ oxidoreductase | NAD + Glycerate <-> Tartronate semialdehyde + NADH + H+ | cytosol | 1.1.1.60 | ESX33120.1 or ESX35962.1 | -
rxn01015_c0: hydroxypyruvate aldose-ketose-isomerase | Hydroxypyruvate <-> Tartronate semialdehyde | cytosol | 5.3.1.22 | ESX33119.1 | -
rxn01281_c0: (R)-Glycerate:NADP+ oxidoreductase | NADP + Glycerate <-> NADPH + H+ + Tartronate semialdehyde | cytosol | 1.1.1.60 | ESX33120.1 or ESX35962.1 | -
rxn00336_c0: isocitrate glyoxylate-lyase (succinate-forming) | Isocitrate <-> Succinate + Glyoxalate | cytosol | 4.1.3.1 | ESX37587.1 | -
rxn00324_c0: Glycolate:NADP+ oxidoreductase | Glycolate + NADP <-> NADPH + Glyoxalate + H+ | cytosol | 1.1.1.26, 1.1.1.79 | ESX37439.1 or ESX37439.1 | -
rxn00512_c0: Glycolate:NAD+ oxidoreductase | NAD + Glycolate <-> NADH + Glyoxalate + H+ | cytosol | 1.1.1.26, 1.1.1.29, 1.1.99.14 | ESX37439.1 | -
rxn00328_c0: 4-hydroxy-2-oxoglutarate glyoxylate-lyase (pyruvate-forming) | 4-Hydroxy-2-oxoglutarate <-> Pyruvate + Glyoxalate | cytosol | 4.1.3.16, 4.1.3.42 | ESX39293.1 and ESX39293.1 | -
rxn00331_c0: (3S)-3-carboxy-3-hydroxypropanoyl-CoA glyoxylate-lyase (acetyl-CoA-forming) | Malyl-CoA <-> Acetyl-CoA + Glyoxalate | cytosol | 4.1.3.24 | ESX35408.1 | -
rxn00006_c0: hydrogen-peroxide:hydrogen-peroxide oxidoreductase | 2 H2O + O2 -> 2 H2O2 | cytosol | 1.11.1.21, 1.11.1.6 | ESX37645.1 | -
rxn00371_c0: Formate:NAD+ oxidoreductase | NAD + Formate -> NADH + CO2 | cytosol | 1.17.1.9, 1.2.1.2 | ESX37350.1 or ESX37351.1 or ESX37347.1 or ESX37349.1 | -
rxn00980_c0: 2-Phosphoglycolate phosphohydrolase | 2-Phosphoglycolate + H2O -> Phosphate + Glycolate | cytosol | 3.1.3.18 | ESX35987.1 | -

Genes: ESX39360.1, ESX33120.1, ESX35962.1, ESX37587.1, ESX37439.1, ESX33119.1, ESX37645.1, ESX39293.1, ESX37350.1, ESX37351.1, ESX37347.1, ESX37349.1, ESX35987.1, ESX35408.1